Cardiolipin Biosynthesis CL(14:0/22:6(4Z,7Z,10Z,13Z,16Z,19Z)/18:0/18:1(9Z)) (SMP0299405)

Organism: Mus musculus
Category: Metabolite Pathway / Metabolic

Description:
Cardiolipin (CL) is an important component of the inner mitochondrial membrane where it constitutes about 20% of the total lipid composition. It is essential for the optimal function of numerous enzymes that are involved in mitochondrial energy metabolism (Wikipedia). Cardiolipin biosynthesis occurs mainly in the mitochondria, but there also exists an alternative synthesis route for CDP-diacylglycerol that takes place in the endoplasmic reticulum. This second route may supplement this pathway. All membrane-localized enzymes are coloured dark green in the image. First, dihydroxyacetone phosphate (or glycerone phosphate) from glycolysis is used by the cytosolic enzyme glycerol-3-phosphate dehydrogenase [NAD(+)] to synthesize sn-glycerol 3-phosphate. Second, the mitochondrial outer membrane enzyme glycerol-3-phosphate acyltransferase esterifies an acyl-group to the sn-1 position of sn-glycerol 3-phosphate to form 1-acyl-sn-glycerol 3-phosphate (lysophosphatidic acid or LPA). Third, the enzyme 1-acyl-sn-glycerol-3-phosphate acyltransferase converts LPA into phosphatidic acid (PA or 1,2-diacyl-sn-glycerol 3-phosphate) by esterifying an acyl-group to the sn-2 position of the glycerol backbone. PA is then transferred to the inner mitochondrial membrane to continue cardiolipin synthesis. Fourth, magnesium-dependent phosphatidate cytidylyltransferase catalyzes the conversion of PA into CDP-diacylglycerol. Fifth, CDP-diacylglycerol--glycerol-3-phosphate 3-phosphatidyltransferase synthesizes phosphatidylglycerophosphate (PGP). Sixth, phosphatidylglycerophosphatase and protein-tyrosine phosphatase dephosphorylates PGP to form phosphatidylglycerol (PG). Last, cardiolipin synthase catalyzes the synthesis of cardiolipin by transferring a phosphatidyl group from a second CDP-diacylglycerol to PG. It requires a divalent metal cation cofactor.

Reactions among these elements:
1. Dihydroxyacetone phosphate + NADH => Glycerol 3-phosphate + NAD; catalysed by Glycerol-3-phosphate dehydrogenase [NAD(+)], cytoplasmic (Gpd1)
2. CDP-DG(14:0/18:1(9Z)) + Glycerol 3-phosphate => PGP(14:0/18:1(9Z)) + Cytidine monophosphate; catalysed by CDP-diacylglycerol--glycerol-3-phosphate 3-phosphatidyltransferase, mitochondrial
3. Tetradecanoyl-CoA  + Glycerol 3-phosphate => Coenzyme A + LysoPA(14:0/0:0); catalysed by Glycerol-3-phosphate acyltransferase (Gpam), glycerol-3-phosphate acyltransferase
4. LysoPA(14:0/0:0) + Oleoyl-CoA => Coenzyme A + PA(14:0/18:1(9Z)); catalysed by 1-Acyl-sn-glycerol-3-phosphate acyltransferase epsilon

Proteins:
Glycerol-3-phosphate dehydrogenase [NAD(+)], cytoplasmic (Gpd1, P13707); Glycerol-3-phosphate dehydrogenase [NAD(+)], cytoplasmic (Gpd1, Q5DTS5); 1-Acyl-sn-glycerol-3-phosphate acyltransferase epsilon (Agpat5, Q9D1E8); 1-acyl-sn-glycerol-3-phosphate acyltransferase epsilon (Agpat5, Q8CGN6); Phosphatidate cytidylyltransferase 2 (Cds2, Q99L43); Phosphatidate cytidylyltransferase 2 (Cds2, Q6NSU1); CDP-diacylglycerol--glycerol-3-phosphate 3-phosphatidyltransferase, mitochondrial (Pgs1, Q8BHF7); CDP-diacylglycerol--glycerol-3-phosphate 3-phosphatidyltransferase, mitochondrial (Pgs1, Q8R4R7); Phosphatidylglycerophosphatase and protein-tyrosine phosphatase 1 (Ptpmt1, Q66GT5); Phosphatidylglycerophosphatase and protein-tyrosine phosphatase 1 (Ptpmt1, Q9D622); Glycerol-3-phosphate acyltransferase; Cardiolipin synthase

Genes in the diagram:
Gpam, Crls1

Metabolites:
CDP-DG(14:0/18:1(9Z)); Coenzyme A; Cytidine monophosphate; Cytidine triphosphate; Dihydroxyacetone phosphate; Glycerol 3-phosphate; Hydrogen Ion; LysoPA(14:0/0:0); NAD; NADH; Oleoyl-CoA; PA(14:0/18:1(9Z)); PG(16:0/16:0); PGP(14:0/18:1(9Z)); Phosphate; Pyrophosphate; Tetradecanoyl-CoA ; Water

References:
PMID 3027100, PMID 3755721, PMID 3015943, PMID 1721057, PMID 16682971, PMID 16141072